One subsystem of output (mishakula-group/BioEMMA_article), a genome-scale metabolic model of an organism or community that the file does not name: 20 reactions and 1 gene.

1. UDPglucuronate beta-D-glucuronosyltransferase(acceptor-unspecific), EC 2.4.1.17
   UDPglucuronate + Estrone <-> UDP + Estrone glucuronide  (cytosol)
   Genes: GJPNBCKF_02166

2. UDPglucuronate beta-D-glucuronosyltransferase(acceptor-unspecific), EC 2.4.1.17
   2 H+ + 2 UDPglucuronate + Bilirubin -> 2 UDP + Bilirubin-bisglucuronoside  (cytosol)
   Genes: GJPNBCKF_02166

3. UDPglucuronate beta-D-glucuronosyltransferase(acceptor-unspecific), EC 2.4.1.17
   UDPglucuronate + Androsterone <-> UDP + Androsterone glucuronide  (cytosol)
   Genes: GJPNBCKF_02166

4. 17beta-hydroxysteroid UDP-glucuronosyltransferase, EC 2.4.1.17
   UDPglucuronate + Testosterone <-> UDP + Testosterone glucuronide  (cytosol)
   Genes: GJPNBCKF_02166

5. rxn02078, EC 2.4.1.17
   H+ + UDPglucuronate + Tretin M -> UDP + Retinoyl glucuronide  (cytosol)
   Genes: GJPNBCKF_02166

6. UDPglucuronate beta-D-glucuronosyltransferase(acceptor-unspecific), EC 2.4.1.17
   UDPglucuronate + Estradiol <-> UDP + Estradiol-17beta 3-glucuronide  (cytosol)
   Genes: GJPNBCKF_02166

7. UDPglucuronate beta-D-glucuronosyltransferase(acceptor-unspecific), EC 2.4.1.17
   UDPglucuronate + Etiocholan-3alpha-ol-17-one <-> UDP + Etiocholan-3alpha-ol-17-one 3-glucuronide  (cytosol)
   Genes: GJPNBCKF_02166

8. UDPglucuronate beta-D-glucuronosyltransferase(acceptor-unspecific), EC 2.4.1.17
   UDPglucuronate + 2-Methoxyestrone <-> UDP + 2-Methoxyestrone 3-glucuronide  (cytosol)
   Genes: GJPNBCKF_02166

9. UDPglucuronate beta-D-glucuronosyltransferase(acceptor-unspecific), EC 2.4.1.17
   UDPglucuronate + 2-Methoxyestradiol-17beta <-> UDP + 2-Methoxy-estradiol-17beta 3-glucuronide  (cytosol)
   Genes: GJPNBCKF_02166

10. UDPglucuronate beta-D-glucuronosyltransferase(acceptor-unspecific), EC 2.4.1.17
   UDPglucuronate + Estriol <-> UDP + 16-Glucuronide-estriol  (cytosol)
   Genes: GJPNBCKF_02166

11. UDP-glucuronate beta-D-glucuronosyltransferase, EC 2.4.1.17
   UDPglucuronate + Trichloroethanol <-> UDP + Urochloralic acid  (cytosol)
   Genes: GJPNBCKF_02166

12. rxn11787, EC 2.4.1.17
   UDPglucuronate + SN-38 <-> UDP + SN-38G  (cytosol)
   Genes: GJPNBCKF_02166

13. rxn11789, EC 2.4.1.17
   UDPglucuronate + Codeine <-> UDP + Codeine-6-glucuronide  (cytosol)
   Genes: GJPNBCKF_02166

14. rxn11790, EC 2.4.1.17
   UDPglucuronate + Morphine <-> UDP + Morphine-3-glucuronide  (cytosol)
   Genes: GJPNBCKF_02166

15. rxn11791, EC 2.4.1.17
   UDPglucuronate + Morphine <-> UDP + Morphine-6-glucuronide  (cytosol)
   Genes: GJPNBCKF_02166

16. UDPglucuronate beta-D-glucuronosyltransferase (acceptor-unspecific), EC 2.4.1.17
   UDPglucuronate + ROH <-> UDP + Glucuronide  (cytosol)
   Genes: GJPNBCKF_02166

17. UDP-glucuronate glucuronohydrolase, EC 2.4.1.17
   H2O + UDPglucuronate -> UDP + Glucuronate  (cytosol)
   Genes: GJPNBCKF_02166

18. UDP-glucuronate glucuronohydrolase, EC 2.4.1.17
   H2O + UDPglucuronate -> UDP + beta-D-Glucuronic acid  (cytosol)
   Genes: GJPNBCKF_02166

19. R09426, EC 2.4.1.17
   UDPglucuronate + 4-(Methylnitrosamino)-1-(3-pyridyl)-1-butanol <-> UDP + 4-(Methylnitrosamino)-1-(3-pyridyl)-1-butanol glucuronide  (cytosol)
   Genes: GJPNBCKF_02166

20. R09427, EC 2.4.1.17
   H+ + UDPglucuronate + 4-(Methylnitrosamino)-1-(3-pyridyl)-1-butanol <-> UDP + NNAL-N-glucuronide  (cytosol)
   Genes: GJPNBCKF_02166

Subsystem: heme degradation I